One subsystem of AGORA2 Escherichia coli PA19, a genome-scale metabolic model of Escherichia coli PA19, version 2.01: 25 reactions and 24 genes.

1. 3-hydroxycinnamate hydroxylase, EC 1.14.13.-
   3-hydroxycinnamic acid + H+ + NADH + O2 => 2,3-dihydroxicinnamic acid + H2O + NAD+  (cytosol)
   Genes: BB98_RS21475

2. 3-(3-hydroxy-phenyl)propionate hydroxylase, EC 1.14.13.-
   3-(3-hydroxy-phenyl)propionate + H+ + NADH + O2 => 3-(2,3-Dihydroxyphenyl)propanoate + H2O + NAD+  (cytosol)
   Genes: BB98_RS21475

3. Cinnamate dioxygenase, EC 1.14.12.19, 1.14.12.-
   trans-Cinnamate + H+ + NADH + O2 => cis-3-(3-carboxyethenyl)-3,5-cyclohexadiene-1,2-diol + NAD+  (cytosol)
   Genes: BB98_RS09360 or BB98_RS09355

4. 2,3-dihydroxycinnamate dehydrogenase, EC 1.3.1.87
   cis-3-(3-carboxyethenyl)-3,5-cyclohexadiene-1,2-diol + NAD+ => 2,3-dihydroxicinnamic acid + H+ + NADH  (cytosol)
   Genes: BB98_RS09350

5. 3-deoxy-D-arabino-heptulosonate 7-phosphate synthetase, EC 4.1.2.15
   D-Erythrose 4-phosphate + H2O + Phosphoenolpyruvate => 2-Dehydro-3-deoxy-D-arabino-heptonate 7-phosphate + phosphate  (cytosol)
   Genes: unknown gene and (BB98_RS19595 or BB98_RS14095 or BB98_RS09090) and unknown gene

6. 3-dehydroquinate synthase, EC 4.2.3.4
   2-Dehydro-3-deoxy-D-arabino-heptonate 7-phosphate => 3-Dehydroquinate + phosphate  (cytosol)
   Genes: BB98_RS05485

7. 3-dehydroquinate dehydratase, irreversible, EC 4.2.1.10
   3-Dehydroquinate => 3-Dehydroshikimate + H2O  (cytosol)
   Genes: BB98_RS14160

8. shikimate dehydrogenase, EC 1.1.1.25
   3-Dehydroshikimate + H+ + NADPH <=> NADP+ + Shikimate  (cytosol)
   Genes: BB98_RS05905 or BB98_RS14165

9. shikimate kinase, EC 2.7.1.71
   ATP + Shikimate => ADP + H+ + Shikimate 5-phosphate  (cytosol)
   Genes: 1051351.3.4026_1.peg

10. 3-phosphoshikimate 1-carboxyvinyltransferase, EC 2.5.1.19
   Phosphoenolpyruvate + Shikimate 5-phosphate <=> 5-O-(1-Carboxyvinyl)-3-phosphoshikimate + phosphate  (cytosol)
   Genes: 1051351.3.1090_6.peg

11. chorismate synthase, EC 4.2.3.5
   5-O-(1-Carboxyvinyl)-3-phosphoshikimate => chorismate + phosphate  (cytosol)
   Genes: 1051351.3.2921.peg

12. chorismate mutase, EC 5.4.99.5
   chorismate => Prephenate  (cytosol)
   Genes: 1051351.3.3233_10_13.peg or 1051351.3.3234_10_23.peg

13. L-arogenate:2-oxoglutarate aminotransferase, EC 2.6.1.57
   L-Arogenate + Oxaloacetate <=> L-aspartate + Prephenate  (cytosol)
   Genes: 1051351.3.1110_21.peg or 1051351.3.2530_20.peg or 1051351.3.4894_16.peg

14. prephenate dehydratase, EC 4.2.1.51
   H+ + Prephenate => CO2 + H2O + keto-phenylpyruvate  (cytosol)
   Genes: 1051351.3.3233_10_13.peg

15. Phenylalanine Transaminase, EC 2.6.1.1, 2.6.1.42, 2.6.1.5, 2.6.1.57, 2.6.1.58, 2.6.1.9
   2-Oxoglutarate + L-phenylalanine <=> L-glutamate + keto-phenylpyruvate  (cytosol)
   Genes: 1051351.3.1110_21.peg or 1051351.3.2530_20.peg or 1051351.3.4894_16.peg

16. 2-hydroxy-6-ketonona-2,4-dienedioic acid hydrolase, EC 3.7.1.-
   H2O + 2-Hydroxy-6-oxonona-2,4-diene-1,9-dioate => H+ + 2-Oxopent-4-enoate + Succinate  (cytosol)
   Genes: BB98_RS21465

17. 2-oxopent-4-enoate hydratase, EC 4.2.1.80
   H2O + 2-Oxopent-4-enoate => 4-Hydroxy-2-oxopentanoate  (cytosol)
   Genes: BB98_RS21460

18. 4-hydroxy-2-oxopentanoate aldolase, EC 4.1.3.39
   4-Hydroxy-2-oxopentanoate => Acetaldehyde + Pyruvate  (cytosol)
   Genes: BB98_RS21450

19. 2-hydroxy-6-ketononotrienedioate hydrolase, EC 3.7.1.14
   H2O + 2-hydroxy-6-ketononatrienedioate => Fumarate + H+ + 2-Oxopent-4-enoate  (cytosol)
   Genes: BB98_RS21465

20. Melilotate 3-monooxygenase, EC 1.14.13.4
   H+ + Melilotate + NADH + O2 => 3-(2,3-Dihydroxyphenyl)propanoate + H2O + NAD+  (cytosol)
   Genes: BB98_RS21475

21. Phenylacetate Coenzyme A Ligase, EC 6.2.1.30
   ATP + CoA + phenylacetate => AMP + phenylacetyl-CoA(4-) + Diphosphate  (cytosol)

22. predicted multicomponent oxygenase/reductase subunit for phenylacetic acid degradation, EC 1.14.13.149
   H2O + O2 + phenylacetyl-CoA(4-) => cis-dihydrodiol derivative of phenylacetyl-CoA  (cytosol)

23. Beta-ketoadipyl-CoA thiolase, EC 2.3.1.16
   CoA + cis-dihydrodiol derivative of phenylacetyl-CoA + H2O => Acetyl-CoA + 3-hydroxyadipyl-CoA  (cytosol)

24. Phenylpropanoate Dioxygenase, EC 1.14.12.19
   H+ + NADH + O2 + Phenylpropanoate => cis-3-(3-carboxyethyl)-3,5-cyclohexadiene-1,2-diol + NAD+  (cytosol)
   Genes: BB98_RS09360 or BB98_RS09355 or (BB98_RS09345 and BB98_RS0125630)

25. 2,3-dihydroxyphenylpropionate dehydrogenase, EC 1.3.1.87
   cis-3-(3-carboxyethyl)-3,5-cyclohexadiene-1,2-diol + NAD+ => 3-(2,3-Dihydroxyphenyl)propanoate + H+ + NADH  (cytosol)
   Genes: BB98_RS09350

Genes: BB98_RS21475, 1051351.3.3233_10_13.peg, 1051351.3.3234_10_23.peg, 1051351.3.2921.peg, BB98_RS09360, BB98_RS09355, BB98_RS19595, BB98_RS14095, BB98_RS09090, BB98_RS09350, BB98_RS05485, BB98_RS14160, BB98_RS21465, BB98_RS21450, 1051351.3.1110_21.peg, 1051351.3.2530_20.peg, 1051351.3.4894_16.peg, BB98_RS21460, BB98_RS09345, BB98_RS0125630, 1051351.3.1090_6.peg, BB98_RS05905, BB98_RS14165, 1051351.3.4026_1.peg

Subsystem: Phenylalanine metabolism